One subsystem of R_intestinalis_L182 (cumbof/muODE), a genome-scale metabolic model of an organism or community that the file does not name: 27 reactions and 5 genes.

reaction | equation | compartment | EC | gene rule | PMID
Glycerol:NAD+ oxidoreductase | NAD + Glycerol ⇌ H+ + NADH + D-Glyceraldehyde | cytosol | 1.1.1.21 | LR027880_1_1262 or LR027880_1_2619 or LR027880_1_3381 or LR027880_1_784 | -
Glycerol:NADP+ oxidoreductase | NADP + Glycerol ⇌ H+ + NADPH + D-Glyceraldehyde | cytosol | 1.1.1.2 | LR027880_1_1262 or LR027880_1_2619 or LR027880_1_2623 or LR027880_1_3381 | -
Xylitol:NADP+ oxidoreductase | NADP + Xylitol ⇌ H+ + NADPH + Xylose | cytosol | 1.1.1.21 | LR027880_1_2623 or LR027880_1_3381 | -
L-Arabitol:NAD+ 1-oxidoreductase | NAD + L-Lyxitol ⇌ H+ + NADH + L-Arabinose | cytosol | 1.1.1.21 | LR027880_1_2623 or LR027880_1_3381 | -
L-Arabitol:NADP+ 1-oxidoreductase | NADP + L-Lyxitol ⇌ H+ + NADPH + L-Arabinose | cytosol | 1.1.1.21 | LR027880_1_2623 or LR027880_1_3381 | -
D-Glucitol:NADP+ 1-oxidoreductase | NADP + Sorbitol ⇌ H+ + D-Glucose + NADPH | cytosol | 1.1.1.21 | LR027880_1_2623 or LR027880_1_3381 | -
Propane-1,2-diol:NAD+ 1-oxidoreductase | NADP + 1,2-Propanediol ⇌ H+ + NADPH + Lactaldehyde | cytosol | 1.1.1.21 | LR027880_1_2623 or LR027880_1_3381 | -
Lactaldehyde:NAD+ 1-oxidoreductase | NAD + Lactaldehyde ⇌ H+ + NADH + 2-Oxopropanal | cytosol | 1.1.1.21 | LR027880_1_2623 or LR027880_1_3381 | -
(R)-Lactaldehyde:NAD+ oxidoreductase | NAD + D-Lactaldehyde ⇌ H+ + NADH + 2-Oxopropanal | cytosol | 1.1.1.21 | LR027880_1_2623 or LR027880_1_3381 | -
aldose reductase (methylglyoxal) | H+ + NADPH + 2-Oxopropanal ⇌ NADP + Acetol | cytosol | 1.1.1.21 | LR027880_1_2623 or LR027880_1_3381 | -
Lactaldehyde:NAD+ 1-oxidoreductase | NAD + L-Lactaldehyde ⇌ H+ + NADH + 2-Oxopropanal | cytosol | 1.1.1.21 | LR027880_1_2623 or LR027880_1_3381 | -
Alditol:NAD+ 1-oxidoreductase | NAD + Alditol ⇌ H+ + NADH + Aldose | cytosol | 1.1.1.21 | LR027880_1_2623 or LR027880_1_3381 | -
Alditol:NADP+ 1-oxidoreductase | NADP + Alditol ⇌ H+ + NADPH + Aldose | cytosol | 1.1.1.21 | LR027880_1_2623 or LR027880_1_3381 | -
galactitol:NAD+ 1-oxidoreductase | H+ + NADH + Galactose ⇌ NAD + Dulcose | cytosol | 1.1.1.21 | LR027880_1_2623 or LR027880_1_3381 | -
galactitol:NADP+ 1-oxidoreductase | H+ + NADPH + Galactose ⇌ NADP + Dulcose | cytosol | 1.1.1.21 | LR027880_1_2623 or LR027880_1_3381 | -
galactitol:NAD+ 1-oxidoreductase | H+ + NADH + beta D-Galactose ⇌ NAD + Dulcose | cytosol | 1.1.1.21 | LR027880_1_2623 or LR027880_1_3381 | -
galactitol:NAD+ 1-oxidoreductase | H+ + NADH + alpha-D-Galactose ⇌ NAD + Dulcose | cytosol | 1.1.1.21 | LR027880_1_2623 or LR027880_1_3381 | -
galactitol:NADP+ 1-oxidoreductase | H+ + NADPH + beta D-Galactose ⇌ NADP + Dulcose | cytosol | 1.1.1.21 | LR027880_1_2623 or LR027880_1_3381 | -
galactitol:NADP+ 1-oxidoreductase | H+ + NADPH + alpha-D-Galactose ⇌ NADP + Dulcose | cytosol | 1.1.1.21 | LR027880_1_2623 or LR027880_1_3381 | -
xylitol:NADP+ oxidoreductase | NADP + Xylitol ⇌ H+ + NADPH + alpha-D-Xylose | cytosol | 1.1.1.21 | LR027880_1_2623 or LR027880_1_3381 | -
xylitol:NADP+ oxidoreductase | NADP + Xylitol ⇌ H+ + NADPH + beta-D-Xylose | cytosol | 1.1.1.21 | LR027880_1_2623 or LR027880_1_3381 | -
L-Arabitol:NAD+ 1-oxidoreductase | NAD + L-Lyxitol ⇌ H+ + NADH + beta-L-Arabinose | cytosol | 1.1.1.21 | LR027880_1_2623 or LR027880_1_3381 | -
L-Arabitol:NADP+ 1-oxidoreductase | NADP + L-Lyxitol ⇌ H+ + NADPH + beta-L-Arabinose | cytosol | 1.1.1.21 | LR027880_1_2623 or LR027880_1_3381 | -
L-Arabitol:NAD+ 1-oxidoreductase | NAD + L-Lyxitol ⇌ H+ + NADH + alpha-L-Arabinose | cytosol | 1.1.1.21 | LR027880_1_2623 or LR027880_1_3381 | -
L-Arabitol:NADP+ 1-oxidoreductase | NADP + L-Lyxitol ⇌ H+ + NADPH + alpha-L-Arabinose | cytosol | 1.1.1.21 | LR027880_1_2623 or LR027880_1_3381 | -
Propane-1,2-diol:NAD+ 1-oxidoreductase | NADP + (2S)-propane-1,2-diol ⇌ H+ + NADPH + L-Lactaldehyde | cytosol | 1.1.1.21 | LR027880_1_2623 or LR027880_1_3381 | -
Propane-1,2-diol:NAD+ 1-oxidoreductase | NADP + (R)-1,2-Propanediol ⇌ H+ + NADPH + D-Lactaldehyde | cytosol | 1.1.1.21 | LR027880_1_2623 or LR027880_1_3381 | -

Subsystem: methylglyoxal degradation III